One subsystem of Model Exported from COBRA Toolbox (hongzhonglu/yeast_GEM_multi_omics_analysis), a genome-scale metabolic model of Saccharomyces cerevisiae S288C: 27 reactions and 3 genes.

reaction | equation | compartment | EC | gene rule | PMID
1D-myo-inositol 1-phosphate transport | 1D-myo-inositol 1-phosphate (s_0127) <-> 1D-myo-inositol 1-phosphate (s_0126) | cytoplasm | - | - | -
ADP transport | ADP (s_0394) <-> ADP (s_0395) | cytoplasm | - | - | -
ATP transport | ATP (s_0434) <-> ATP (s_0435) | cytoplasm | - | - | -
CO2 transport | CO2 (s_0456) <-> CO2 (s_0457) | cytoplasm | - | - | -
coenzyme A transport | CoA (s_0529) <-> CoA (s_0530) | cytoplasm | - | - | -
dolichol phosphate transport | dolichyl phosphate (s_0645) <-> dolichyl phosphate (s_0646) | cytoplasm | - | - | -
ergosta-5,6,22,24,(28)-tetraen-3beta-ol transport | ergosta-5,7,22,24(28)-tetraen-3beta-ol (s_0662) <-> ergosta-5,7,22,24(28)-tetraen-3beta-ol (s_0663) | cytoplasm | - | - | -
ergosterol transport | ergosterol (s_0667) <-> ergosterol (s_0666) | cytoplasm | - | - | -
H+ diffusion | H+ (s_0794) <-> H+ (s_0795) | cytoplasm | - | - | -
hexacosanoyl-CoA transport | hexacosanoyl-CoA (s_0816) <-> hexacosanoyl-CoA (s_0817) | cytoplasm | - | - | -
mannan transport | mannan (s_1107) <-> mannan (s_1108) | cytoplasm | - | - | -
NADP(+) transport | NADP(+) (s_1207) <-> NADP(+) (s_1208) | cytoplasm | - | - | -
NADPH transport | NADPH (s_1212) <-> NADPH (s_1213) | cytoplasm | - | - | -
O2 transport | oxygen (s_1275) <-> oxygen (s_1276) | cytoplasm | - | - | -
palmitoyl-CoA transport | palmitoyl-CoA (s_1302) <-> palmitoyl-CoA (s_1303) | cytoplasm | - | - | -
squalene transport | squalene (s_1447) <-> squalene (s_1448) | cytoplasm | - | - | -
squalene-2,3-epoxide transport | (S)-2,3-epoxysqualene (s_0038) <-> (S)-2,3-epoxysqualene (s_0037) | cytoplasm | - | - | -
tetracosanoyl-CoA transport | tetracosanoyl-CoA (s_1479) <-> tetracosanoyl-CoA (s_1480) | cytoplasm | - | - | -
water diffusion | H2O (s_0803) <-> H2O (s_0804) | cytoplasm | - | AQY2 or AQY1 | -
long-chain base transport | long-chain base backbone (s_3726) -> long-chain base backbone (s_3727) | cytoplasm | - | - | -
long-chain base phosphate transport | long-chain base phosphate backbone (s_3728) -> long-chain base phosphate backbone (s_3729) | cytoplasm | - | - | -
Manganese-transporting ATPase 1 (EC 3.6.3.-) | ATP + H2O + Mn(2+) <-> ADP + H+ + phosphate + Mn(2+) | cytoplasm | - | SPF1 | -
acetate transport | acetate (s_0362) <-> acetate (s_0363) | cytoplasm | - | - | -
O-phosphoethanolamine transport | H+ (s_0794) + O-phosphoethanolamine (s_1239) <-> H+ (s_0795) + O-phosphoethanolamine (s_1240) | cytoplasm | - | - | -
UMP transport | UMP (s_1545) <-> UMP (s_3781) | cytoplasm | - | - | -
glutathione transport | glutathione (s_0750) <-> glutathione (s_3831) | cytoplasm | - | - | -
UDP-D-glucose transport | UDP-D-glucose (s_1543) <-> UDP-D-glucose (s_4015) | cytoplasm | - | - | -

Subsystem: Transport [c, er]